SRR9220099.asm1 (Gibbons-Lab/2021_microbiome_course_data): Inorganic Ion Transport and Metabolism
Organism: an organism or community that the file does not name
116 reactions and 118 genes.
The model file names no subsystems; reactions are grouped by the subsystem or pathway that their identifiers have in BiGG, VMH, KEGG or MetaCyc, so a group may be only a fragment of its pathway.

- Arsenate + 2 Reduced glutathione + 2 H+ => Arsenite + Oxidized glutathione + H2O in the cytosol. Arsenate reductase (EC 1.20.4.1), encoded by k141_27_18 or (k141_124_15 and k141_61_76).
- Calcium [cytosol] + H+ [periplasm] => Calcium [periplasm] + H+ [cytosol]. Calcium (Ca+2) transport out via proton antiport (periplasm), encoded by k141_205_22.
- Calcium [cytosol] + Sodium [periplasm] <=> Calcium [periplasm] + Sodium [cytosol]. Calcium / sodium antiporter (1:1), encoded by k141_113_124.
- 2 Coprogen + FADH2 => 2 Coprogen unloaded (no Fe(III)) + FAD + 2 Fe2+ + 2 H+ in the cytosol. Coprogen(Fe(III)) reductase, no gene assigned.
- Coprogen unloaded (no Fe(III)) [cytosol] + H+ [periplasm] => Coprogen unloaded (no Fe(III)) [periplasm] + H+ [cytosol]. Coprogen unloaded secretion, no gene assigned.
- Coprogen unloaded (no Fe(III)) [periplasm] + H+ [periplasm] => Coprogen unloaded (no Fe(III)) [extracellular space] + H+ [cytosol]. Coprogen unloaded secretion (extracellular), no gene assigned.
- Fe2+ [cytosol] + H+ [periplasm] => Fe2+ [periplasm] + H+ [cytosol]. Iron (Fe+2) transport out via proton antiport (periplasm), encoded by k141_99_53.
- ATP [cytosol] + Fe2+ [periplasm] + H2O [cytosol] => ADP [cytosol] + Fe2+ [cytosol] + H+ [cytosol] + Phosphate [cytosol]. Iron (II) transport via ABC system (periplasm), encoded by k141_36_19 or (k141_83_2 and k141_83_3 and k141_83_4 and k141_83_5).
- Fe2+ [periplasm] + H+ [periplasm] => Fe2+ [cytosol] + H+ [cytosol]. Iron (II) transport in via proton symport (periplasm), encoded by k141_176_2.
- Fe2+ [periplasm] => Fe2+ [cytosol]. Iron (+2) transport in via permease (no H+), encoded by k141_37_6.
- 4 Fe2+ + 4 H+ + O2 => 4 Iron (Fe3+) + 2 H2O in the periplasm. Ferroxidase (EC 1.16.3.1), encoded by k141_129_50 or k141_174_186.
- ATP [cytosol] + Iron (Fe3+) [periplasm] + H2O [cytosol] => ADP [cytosol] + Iron (Fe3+) [cytosol] + H+ [cytosol] + Phosphate [cytosol]. Iron (III) transport via ABC system (periplasm to cytoplasm) (EC 3.6.3.30), encoded by k141_175_41 or (k141_141_15 and k141_27_104) or (k141_174_134 and k141_27_104) or (k141_175_41 and k141_203_35).
- 4 Cu+ + 4 H+ + O2 => 4 Copper + 2 H2O in the periplasm. Cuprous Oxidase (Cu+1) (EC 1.16.3), encoded by k141_174_186.
- Copper [periplasm] => Copper [cytosol]. Copper transport in via permease (no H+), encoded by k141_37_6.
- ATP [cytosol] + Copper [cytosol] + H2O [cytosol] => ADP [cytosol] + Copper [periplasm] + H+ [cytosol] + Phosphate [cytosol]. Copper (Cu+2) ABC transporter (periplasm) (EC 3.6.3.4), encoded by k141_226_15 or k141_62_14.
- Hydrogen cyanide + Thiosulfate => H+ + Sulfite + Thiocyanate in the periplasm. Cyanide sulfurtransferase (periplasmic) (EC 2.8.1.1), encoded by k141_173_39 or k141_175_40.
- 2-3-dihydroxybenzoylserine trimer-Fe-III [extracellular space] + H+ [periplasm] => 2-3-dihydroxybenzoylserine trimer-Fe-III [periplasm] + H+ [cytosol]. 23dhbsz3  Fe III import, encoded by (k141_119_57 and k141_141_67 and k141_141_68 and k141_205_59) or (k141_123_2 and k141_141_67 and k141_141_68 and k141_205_59).
- ATP [cytosol] + 2-3-dihydroxybenzoylserine trimer-Fe-III [periplasm] + H2O [cytosol] => ADP [cytosol] + 2-3-dihydroxybenzoylserine trimer-Fe-III [cytosol] + H+ [cytosol] + Phosphate [cytosol]. 23dhbsz3 Fe III transport via ABC system periplasm, encoded by k141_123_11 and k141_123_7 and k141_123_8 and k141_123_9.
- 2 2-3-dihydroxybenzoylserine trimer-Fe-III + NADPH => 2 2-3-dihydroxybenzoylserine trimer + 2 Fe2+ + 3 H+ + NADP+ in the cytosol. Fe(III)-(2,3-dihydroxybenzoylserine)3 reductase via NADPH, encoded by k141_113_2.
- 2-3-dihydroxybenzoylserine trimer + H2O => 2-3-dihydroxybenzoylserine dimer + 2,3-dihydroxybenzoylserine + H+ in the cytosol. 23DHBS polymer hydrolase, encoded by k141_123_3 or k141_43_1.
- 2-3-dihydroxybenzoylserine dimer + H2O => 2 2,3-dihydroxybenzoylserine + H+ in the cytosol. 23DHBS polymer hydrolase, encoded by k141_123_3 or k141_43_1.
- FADH2 + 2 2-3-dihydroxybenzoylserine trimer-Fe-III => 2 2-3-dihydroxybenzoylserine trimer + FAD + 2 Fe2+ + 4 H+ in the cytosol. Fe3dhbzs3 Fe III reduction and offloading, encoded by k141_123_3 or k141_43_1.
- 2 2-3-dihydroxybenzoylserine trimer-Fe-III + Reduced FMN => 2 2-3-dihydroxybenzoylserine trimer + 2 Fe2+ + FMN C17H19N4O9P + 4 H+ in the cytosol. Fe3dhbzs3 Fe III reduction and offloading, encoded by k141_123_3 or k141_43_1.
- 2 2-3-dihydroxybenzoylserine trimer-Fe-III + Reduced riboflavin => 2 2-3-dihydroxybenzoylserine trimer + 2 Fe2+ + 4 H+ + Riboflavin C17H20N4O6 in the cytosol. Fe3dhbzs3 Fe III reduction and offloading, encoded by k141_123_3 or k141_43_1.
- Reduced FMN + Isethionic acid + O2 => FMN C17H19N4O9P + Glycolaldehyde + H2O + H+ + Sulfite in the cytosol. FMNH2-dependent monooxygenase (EC 1.14.14.5), encoded by k141_48_118.
- Reduced FMN + Methanesulfonate + O2 => Formaldehyde + FMN C17H19N4O9P + H2O + H+ + Sulfite in the cytosol. FMNH2-dependent monooxygenase (methanesulfonate) (EC 1.14.14.34, 1.14.14.5), encoded by k141_48_118.
- Ethanesulfonate + Reduced FMN + O2 => Acetaldehyde + FMN C17H19N4O9P + H2O + H+ + Sulfite in the cytosol. FMNH2-dependent monooxygenase (ethanesulfonate), encoded by k141_48_118.
- Butanesulfonate + Reduced FMN + O2 => Butanal + FMN C17H19N4O9P + H2O + H+ + Sulfite in the cytosol. FMNH2-dependent monooxygenase (butanesulfonate) (EC 1.14.14.5), encoded by k141_48_118.
- Reduced FMN + O2 + Sulfoacetate => FMN C17H19N4O9P + Glyoxylate + H2O + H+ + Sulfite in the cytosol. FMNH2-dependent monooxygenase (sulfoacetate), encoded by k141_48_118.
- 2 Fe(III)dicitrate + NADPH => 4 Citrate + 2 Fe2+ + H+ + NADP+ in the cytosol. Ferric-dicitrate reductase via nadph, encoded by k141_113_2.
- ATP [cytosol] + Fe(III)dicitrate [periplasm] + H2O [cytosol] => ADP [cytosol] + 2 Citrate [cytosol] + Iron (Fe3+) [cytosol] + H+ [cytosol] + Phosphate [cytosol]. Iron transport from ferric-dicitrate via ABC system (periplasm), encoded by k141_174_214 or (k141_174_56 and k141_175_86) or (k141_174_214 and k141_174_215 and k141_174_216) or (k141_106_3 and k141_106_4 and k141_106_5 and k141_106_6).
- ATP [cytosol] + Ferric 2,3-dihydroxybenzoylserine [periplasm] + H2O [cytosol] => ADP [cytosol] + Ferric 2,3-dihydroxybenzoylserine [cytosol] + H+ [cytosol] + Phosphate [cytosol]. Ferric 2,3-dihydroxybenzoylserine transport via ABC system (periplasm), encoded by k141_123_11 and k141_123_7 and k141_123_8 and k141_123_9.
- Ferric 2,3-dihydroxybenzoylserine => 2,3-dihydroxybenzoylserine + Iron (Fe3+) in the cytosol. Release of Fe(III) from ferric 2,3-dihydroxybenzoylserine, no gene assigned.
- ATP [cytosol] + Fe(III)hydroxamate [periplasm] + H2O [cytosol] => ADP [cytosol] + Fe(III)hydroxamate [cytosol] + H+ [cytosol] + Phosphate [cytosol]. Ferric-dicitrate transport via ABC system (periplasm), encoded by k141_174_214 and k141_174_215 and k141_174_216.
- FADH2 + 2 Fe(III)hydroxamate => FAD + 2 Fe2+ + 2 Fe(III)hydoxamate, unloaded + 2 H+ in the cytosol. Fe(III)hydroxamate reductase, no gene assigned.
- Fe(III)hydoxamate, unloaded [cytosol] + H+ [periplasm] => Fe(III)hydoxamate, unloaded [periplasm] + H+ [cytosol]. Fe(III)hydroxamate unloaded secretion, no gene assigned.
- Fe(III)hydoxamate, unloaded [periplasm] + H+ [periplasm] => Fe(III)hydoxamate, unloaded [extracellular space] + H+ [cytosol]. Fe(III)hydroxamate unloaded secretion (extracellular), no gene assigned.
- ATP [cytosol] + Fe-enterobactin [periplasm] + H2O [cytosol] => ADP [cytosol] + Fe-enterobactin [cytosol] + H+ [cytosol] + Phosphate [cytosol]. Fe-enterobactin transport via ABC system (periplasm) (EC 3.6.3.34), encoded by k141_123_11 and k141_123_7 and k141_123_8 and k141_123_9.
- Fe-enterobactin + 3 H2O => 3 2,3-dihydroxybenzoylserine + Iron (Fe3+) + 2 H+ in the cytosol. Enterochelin Esterase (Fe containing), encoded by k141_123_3.
- Fe-enterobactin + H2O + H+ => 2-3-dihydroxybenzoylserine trimer-Fe-III in the cytosol. Enterochelin Esterase (Fe containing), encoded by k141_123_3.
- FADH2 + 2 Fe-enterobactin => 2 Enterochelin + FAD + 2 Fe2+ + 2 H+ in the cytosol. Fe-enterobactin reduction (Fe(III)-unloading), encoded by k141_123_3.
- Enterochelin + 3 H2O => 3 2,3-dihydroxybenzoylserine + 2 H+ in the cytosol. Enterochelin Esterase (EC 3.1.1), encoded by k141_123_3.
- Enterochelin + UDPglucose => Enterobactin monoglycosylated + H+ + UDP in the cytosol. Glycosyl transferase, encoded by k141_43_2.
- Enterobactin monoglycosylated + UDPglucose => H+ + Salmochelin-S4 + UDP in the cytosol. Glycosyl transferase, encoded by k141_43_2.
- Enterochelin + H2O => 2-3-dihydroxybenzoylserine trimer in the cytosol. Enterobactin hydrolase, encoded by k141_123_3 or k141_43_1.
- 2 Fe-enterobactin + Reduced FMN => 2 Enterochelin + 2 Fe2+ + FMN C17H19N4O9P + 2 H+ in the cytosol. Fe-enterobactin reduction (Fe(III)-unloading), encoded by k141_123_3.
- 2 Fe-enterobactin + Reduced riboflavin => 2 Enterochelin + 2 Fe2+ + 2 H+ + Riboflavin C17H20N4O6 in the cytosol. Fe-enterobactin reduction (Fe(III)-unloading), encoded by k141_123_3.
- 2 Fe-enterobactin + NADPH => 2 Enterochelin + 2 Fe2+ + H+ + NADP+ in the cytosol. Fe-enterobactin reduction via nadph, encoded by k141_113_2.
- Enterochelin [periplasm] + H+ [periplasm] => Enterochelin [extracellular space] + H+ [cytosol]. Enterochelin transport (secretion periplasm), encoded by k141_141_106.
- ATP [cytosol] + Generic ferrioxamine-Fe-III [periplasm] + H2O [cytosol] => ADP [cytosol] + Generic ferrioxamine-Fe-III [cytosol] + H+ [cytosol] + Phosphate [cytosol]. Ferroxamine transport via ABC system (periplasm), encoded by k141_174_214 or (k141_174_56 and k141_175_86) or (k141_174_214 and k141_174_215 and k141_174_216).
- FADH2 + 2 Generic ferrioxamine-Fe-III => FAD + 2 Fe2+ + 2 Ferroxamine minus Fe(3) + 2 H+ in the cytosol. Ferroxamine reductase, encoded by k141_174_33 or k141_86_74.
- Ferroxamine minus Fe(3) [cytosol] + H+ [periplasm] => Ferroxamine minus Fe(3) [periplasm] + H+ [cytosol]. Ferroxamine (minus Fe3) secretion (to periplasm), no gene assigned.
- Ferroxamine minus Fe(3) [periplasm] + H+ [periplasm] => Ferroxamine minus Fe(3) [extracellular space] + H+ [cytosol]. Ferroxamine (minus Fe3) secretion (to extracellular), no gene assigned.
- 2 Generic ferrioxamine-Fe-III + Reduced FMN => 2 Fe2+ + 2 Ferroxamine minus Fe(3) + FMN C17H19N4O9P + 2 H+ in the cytosol. Ferroxamine reductase, encoded by k141_174_33 or k141_86_74.
- 2 Generic ferrioxamine-Fe-III + Reduced riboflavin => 2 Fe2+ + 2 Ferroxamine minus Fe(3) + 2 H+ + Riboflavin C17H20N4O6 in the cytosol. Ferroxamine reductase, encoded by k141_174_33 or k141_86_74.
- ATP [cytosol] + H2O [cytosol] + Mercury charged 2 [cytosol] => ADP [cytosol] + H+ [cytosol] + Mercury charged 2 [periplasm] + Phosphate [cytosol]. Mercury (Hg+2) ABC transporter (periplasm), encoded by k141_226_15.
- H+ [periplasm] + Mercury charged 2 [cytosol] => H+ [cytosol] + Mercury charged 2 [periplasm]. Mercury (Hg+2) transport out via proton antiport (periplasm), encoded by k141_99_53.
- Magnesium [periplasm] => Magnesium [cytosol]. Magnesium (+2) transport in via diffusion, encoded by k141_173_5 or k141_86_48.
- ATP [cytosol] + H2O [cytosol] + Magnesium [periplasm] => ADP [cytosol] + H+ [cytosol] + Magnesium [cytosol] + Phosphate [cytosol]. Magnesium (Mg+2) ABC transporter (ubtake, periplasm) (EC 3.6.3.2), encoded by k141_124_11 or k141_98_29.
- ATP [cytosol] + H2O [cytosol] + Molybdate [periplasm] => ADP [cytosol] + H+ [cytosol] + Molybdate [cytosol] + Phosphate [cytosol]. Molybdate transport via ABC system (periplasm) (EC 3.6.3.29), encoded by k141_19_11 or (k141_19_10 and k141_19_11) or (k141_19_10 and k141_19_11 and k141_19_12) or (k141_27_102 and k141_27_103 and k141_27_104) or (k141_27_101 and k141_27_102 and k141_27_103 and k141_27_104) or (k141_27_102 and k141_27_103 and k141_27_104 and k141_99_51).
- Nitrous oxide [periplasm] <=> Nitrous oxide [cytosol]. Nitrious oxide transport (diffusion), spontaneous (no gene).
- 3 H+ [periplasm] + 2 Sodium [cytosol] => 3 H+ [cytosol] + 2 Sodium [periplasm]. Sodium proton antiporter (H:NA is 1.5) (periplasm), encoded by k141_58_22.
- 2 H+ [periplasm] + Sodium [cytosol] => 2 H+ [cytosol] + Sodium [periplasm]. Sodium proton antiporter (H:NA is 2) (periplasm), encoded by k141_174_82.
- H+ [periplasm] + Sodium [cytosol] => H+ [cytosol] + Sodium [periplasm]. Sodium transport out via proton antiport (cytoplasm to periplasm), encoded by k141_108_19 or k141_205_22 or k141_36_77 or k141_58_27 or k141_62_20.
- Ammonium [periplasm] <=> Ammonium [cytosol]. Ammonia reversible transport (periplasm), encoded by k141_62_46 (can also be spontaneous).
- Nitric oxide [periplasm] <=> Nitric oxide [cytosol]. NO transport (diffusion), spontaneous (no gene).
- O2 [periplasm] <=> O2 [cytosol]. O2 transport via diffusion (periplasm), spontaneous (no gene).
- H+ [periplasm] + Phosphate [periplasm] => H+ [cytosol] + Phosphate [cytosol]. Phosphate reversible transport via symport (periplasm), encoded by k141_124_26 or k141_141_51.
- Phosphate [cytosol] => Phosphate [periplasm]. Phosphate export via facillated diffusion (periplasm), encoded by k141_208_107.
- ATP [cytosol] + H2O [cytosol] + Phosphate [periplasm] => ADP [cytosol] + H+ [cytosol] + 2 Phosphate [cytosol]. Phosphate transport via ABC system (uptake, periplasm) (EC 3.6.3.27), encoded by (k141_23_10 and k141_23_11 and k141_23_12) or (k141_23_10 and k141_23_11 and k141_23_12 and k141_23_13).
- H+ [periplasm] + Salmochelin-S2-Fe-III [extracellular space] => H+ [cytosol] + Salmochelin-S2-Fe-III [periplasm]. Salmochelin s2 Fe III import, encoded by k141_123_2.
- ATP [cytosol] + H2O [cytosol] + Salmochelin-S2-Fe-III [periplasm] => ADP [cytosol] + H+ [cytosol] + Phosphate [cytosol] + Salmochelin-S2-Fe-III [cytosol]. Salmochelin s2 Fe III transport via ABC system periplasm, encoded by k141_123_11 and k141_123_7 and k141_123_8 and k141_123_9.
- FADH2 + 2 Salmochelin-S2-Fe-III => FAD + 2 Fe2+ + 4 H+ + 2 Salmochelin-S2 in the cytosol. Salmochelin s2 Fe III reduction and offloading, encoded by k141_43_1.
- H2O + Salmochelin-S2 => Salmochelin-S1 + Salmochelin-SX in the cytosol. Salmochelin s2 hydrolase, encoded by k141_43_1.
- H2O + Salmochelin-S1 => 2,3-dihydroxybenzoylserine + Salmochelin-SX + H+ in the cytosol. Salmochelin s1 hydrolase, encoded by k141_43_1.
- Reduced FMN + 2 Salmochelin-S2-Fe-III => 2 Fe2+ + FMN C17H19N4O9P + 4 H+ + 2 Salmochelin-S2 in the cytosol. Salmochelin s2 Fe III reduction and offloading, encoded by k141_43_1.
- Reduced riboflavin + 2 Salmochelin-S2-Fe-III => 2 Fe2+ + 4 H+ + Riboflavin C17H20N4O6 + 2 Salmochelin-S2 in the cytosol. Salmochelin s2 Fe III reduction and offloading, encoded by k141_43_1.
- ATP [cytosol] + H2O [cytosol] + Salmochelin-S4-Fe-III [periplasm] => ADP [cytosol] + H+ [cytosol] + Phosphate [cytosol] + Salmochelin-S4-Fe-III [cytosol]. Salmochelin S4 Fe III transport via ABC system periplasm, encoded by k141_123_11 and k141_123_7 and k141_123_8 and k141_123_9.
- FADH2 + 2 Salmochelin-S4-Fe-III => FAD + 2 Fe2+ + 4 H+ + 2 Salmochelin-S4 in the cytosol. Salmochelin S4 Fe III reduction Fe III unloading, encoded by k141_43_1.
- Reduced FMN + 2 Salmochelin-S4-Fe-III => 2 Fe2+ + FMN C17H19N4O9P + 4 H+ + 2 Salmochelin-S4 in the cytosol. Salmochelin S4 Fe III reduction Fe III unloading, encoded by k141_43_1.
- Reduced riboflavin + 2 Salmochelin-S4-Fe-III => 2 Fe2+ + 4 H+ + Riboflavin C17H20N4O6 + 2 Salmochelin-S4 in the cytosol. Salmochelin S4 Fe III reduction Fe III unloading, encoded by k141_43_1.
- H+ [periplasm] + Salmochelin-S4 [periplasm] => H+ [cytosol] + Salmochelin-S4 [extracellular space]. Salmochelin S4 transport secretion periplasm, no gene assigned.
- Selenite [extracellular space] <=> Selenite [cytosol]. Selenite transport via diffusion, cytosol, no gene assigned.
- ATP [cytosol] + H2O [cytosol] + Selenate [periplasm] => ADP [cytosol] + H+ [cytosol] + Phosphate [cytosol] + Selenate [cytosol]. Selenatenate transport via ABC system (periplasm), encoded by (k141_27_102 and k141_27_104 and k141_99_51) or (k141_48_116 and k141_48_117 and k141_48_119) or (k141_62_125 and k141_62_126 and k141_62_127) or (k141_27_101 and k141_27_102 and k141_27_103 and k141_27_104) or (k141_27_102 and k141_27_103 and k141_27_104 and k141_99_51).
- Menaquinol 8 + Selenate => H2O + Menaquinone 8 + Selenite in the cytosol. Selenate reductase, encoded by k141_79_18 or (k141_48_78 and k141_82_23) or (k141_48_78 and k141_82_23 and k141_82_25) or (k141_82_23 and k141_82_24 and k141_82_25).
- 2 H+ [periplasm] + Selenate [periplasm] => 2 H+ [cytosol] + Selenate [cytosol]. Selenate transport via proton symport (periplasm), encoded by k141_27_101 and k141_27_102 and k141_27_103 and k141_27_104.
- ATP [cytosol] + H2O [cytosol] + Selenite [periplasm] => ADP [cytosol] + H+ [cytosol] + Phosphate [cytosol] + Selenite [cytosol]. Selenite ABC transporter (periplasm), encoded by (k141_27_101 and k141_27_102 and k141_27_103 and k141_27_104) or (k141_27_102 and k141_27_103 and k141_27_104 and k141_99_51).
- H+ [periplasm] + Selenite [periplasm] => H+ [cytosol] + Selenite [cytosol]. Selenite transport via proton symport (periplasm), encoded by k141_27_101 and k141_27_102 and k141_27_103 and k141_27_104.
- H+ [periplasm] + Sulfate [periplasm] => H+ [cytosol] + Sulfate [cytosol]. Sulfate transport in via proton symport (periplasm to cytoplasm), encoded by k141_205_11 or k141_66_14.
- ATP [cytosol] + H2O [cytosol] + Sulfate [periplasm] => ADP [cytosol] + H+ [cytosol] + Phosphate [cytosol] + Sulfate [cytosol]. Sulfate transport via ABC system (periplasm) (EC 3.6.3.25), encoded by (k141_19_10 and k141_19_11 and k141_19_12) or (k141_27_102 and k141_27_103 and k141_27_104) or (k141_27_101 and k141_27_102 and k141_27_103 and k141_27_104) or (k141_27_102 and k141_27_103 and k141_27_104 and k141_99_51).
- ATP [cytosol] + H2O [cytosol] + Thiosulfate [periplasm] => ADP [cytosol] + H+ [cytosol] + Phosphate [cytosol] + Thiosulfate [cytosol]. Thiosulfate transport via ABC system (periplasm) (EC 3.6.3.25), encoded by (k141_27_102 and k141_27_103 and k141_27_104) or (k141_27_101 and k141_27_102 and k141_27_103 and k141_27_104) or (k141_27_102 and k141_27_103 and k141_27_104 and k141_99_51).
- ATP [cytosol] + Cadmium [cytosol] + H2O [cytosol] => ADP [cytosol] + Cadmium [periplasm] + H+ [cytosol] + Phosphate [cytosol]. Cadmium (Cd+2) ABC transporter (periplasm) (EC 3.6.3.3, 3.6.3.46), encoded by k141_226_15.
- Cadmium [periplasm] => Cadmium [cytosol]. Cadmium (+2) transport in via permease (no H+), encoded by k141_37_6.
- Cadmium [cytosol] + H+ [periplasm] => Cadmium [periplasm] + H+ [cytosol]. Cadmium (Cd+2) transport out via proton antiport (periplasm), encoded by k141_19_23 or k141_99_53.
- 2 Chloride [cytosol] + H+ [periplasm] => 2 Chloride [periplasm] + H+ [cytosol]. Chloride transport out via proton antiport (2:1) (periplasm), encoded by k141_174_218 or k141_82_21.
- Chloride [periplasm] => Chloride [cytosol]. Chloride ion transport in via diffusion (periplasm), encoded by k141_82_21.
- ATP [cytosol] + Co2+ [cytosol] + H2O [cytosol] => ADP [cytosol] + Co2+ [periplasm] + H+ [cytosol] + Phosphate [cytosol]. Cobalt (Co+2) ABC transporter (periplasm), encoded by k141_226_15 or (k141_175_116 and k141_79_70).
- Co2+ [periplasm] => Co2+ [cytosol]. Cobalt transport in via permease (no H+), encoded by k141_173_5 or k141_37_6 or k141_86_48.
- Co2+ [cytosol] + H+ [periplasm] => Co2+ [periplasm] + H+ [cytosol]. Cobalt (Co+2) transport out via proton antiport (periplasm), encoded by k141_19_23 or k141_99_53.
- ATP [cytosol] + Co2+ [periplasm] + H2O [cytosol] => ADP [cytosol] + Co2+ [cytosol] + H+ [cytosol] + Phosphate [cytosol]. Cobalt II transport via ABC system periplasm I, encoded by k141_119_101 or k141_79_70 or (k141_175_116 and k141_79_70).
- ATP [cytosol] + H2O [cytosol] + Potassium [periplasm] => ADP [cytosol] + H+ [cytosol] + Potassium [cytosol] + Phosphate [cytosol]. Potassium ABC transporter (periplasm) (EC 3.6.3.10, 3.6.3.12), encoded by (k141_29_38 and k141_29_39 and k141_29_40) or (k141_29_37 and k141_29_38 and k141_29_39 and k141_29_40).
- H+ [periplasm] + Potassium [cytosol] => H+ [cytosol] + Potassium [periplasm]. Potassium transport out via proton antiport (periplasm), encoded by k141_108_19 or k141_174_114 or k141_176_99 or k141_205_22 or k141_36_77 or k141_58_27 or k141_62_20.
- H+ [periplasm] + Potassium [periplasm] => H+ [cytosol] + Potassium [cytosol]. Potassium transport in via proton symport (periplasm), encoded by k141_129_3 or k141_205_57 or k141_63_1 or (k141_129_3 and k141_173_56) or (k141_129_3 and k141_86_79) or (k141_129_3 and k141_173_56 and k141_46_2) or (k141_129_3 and k141_173_56 and k141_86_79).
- H+ [periplasm] + Manganese [cytosol] => H+ [cytosol] + Manganese [periplasm]. Manganese (Mn+2) transport out via proton antiport (periplasm), encoded by k141_19_23 or k141_99_53.
- Manganese [periplasm] => Manganese [cytosol]. Manganese transport in via permease (no H+), encoded by k141_37_6.
- ATP [cytosol] + H2O [cytosol] + Manganese [periplasm] => ADP [cytosol] + H+ [cytosol] + Manganese [cytosol] + Phosphate [cytosol]. Manganese Mn2 transport via ABC system periplasm (EC 3.6.3.35), encoded by k141_217_63 or (k141_217_64 and k141_83_4) or (k141_83_3 and k141_83_4 and k141_83_5) or (k141_83_2 and k141_83_3 and k141_83_4 and k141_83_5).
- ATP [cytosol] + H2O [cytosol] + Nickel [cytosol] => ADP [cytosol] + H+ [cytosol] + Nickel [periplasm] + Phosphate [cytosol]. Nickle (Ni+2) ABC transporter (periplasm) (EC 3.6.3.24), encoded by k141_226_15 or k141_226_3 or k141_226_4.
- Nickel [periplasm] => Nickel [cytosol]. Nickel (+2) transport in via permease (no H+), encoded by k141_173_5 or k141_86_48.
- H+ [periplasm] + Nickel [cytosol] => H+ [cytosol] + Nickel [periplasm]. Nickle (Ni+2) transport out via proton antiport (periplasm), encoded by k141_19_23 or k141_99_53.
- ATP [cytosol] + H2O [cytosol] + Nickel [periplasm] => ADP [cytosol] + H+ [cytosol] + Nickel [cytosol] + Phosphate [cytosol]. Nickel transport via ABC system (uptake, periplasm) (EC 3.6.3.24), encoded by k141_226_7 or k141_98_29 or (k141_175_116 and k141_79_70) or (k141_226_3 and k141_226_4 and k141_226_5 and k141_226_6 and k141_226_7).
- H+ [periplasm] + Nitrite [periplasm] => H+ [cytosol] + Nitrite [cytosol]. Nitrite transport in via proton symport, reversible (periplasm), encoded by k141_128_27 or k141_176_30 or k141_205_30 or k141_36_60.
- Nitrite [cytosol] + Nitrate [periplasm] => Nitrite [periplasm] + Nitrate [cytosol]. Nitrate transport in via nitrite antiport (periplasm), encoded by k141_128_27 or k141_205_30.
- ATP [cytosol] + H2O [cytosol] + Zinc [cytosol] => ADP [cytosol] + H+ [cytosol] + Phosphate [cytosol] + Zinc [periplasm]. Zinc (Zn+2) ABC transporter, efflux (periplasm) (EC 3.6.3.5), encoded by k141_226_15.
- Zinc [periplasm] => Zinc [cytosol]. Zinc transport in via permease (no H+), encoded by k141_37_6.
- H+ [periplasm] + Zinc [cytosol] => H+ [cytosol] + Zinc [periplasm]. Zinc (Zn+2) transport out via proton antiport (periplasm), encoded by k141_19_23 or k141_99_53.
- ATP [cytosol] + H2O [cytosol] + Zinc [periplasm] => ADP [cytosol] + H+ [cytosol] + Phosphate [cytosol] + Zinc [cytosol]. Zinc (Zn+2) transport via ABC system (periplasm) (EC 3.6.3.5), encoded by k141_217_63 or (k141_217_62 and k141_217_64) or (k141_217_64 and k141_83_4) or (k141_217_62 and k141_217_63 and k141_217_64).

Genes: k141_27_18, k141_124_15, k141_61_76, k141_205_22, k141_113_124, k141_226_15, k141_19_23, k141_99_53, k141_37_6, k141_174_218, k141_82_21, k141_175_116, k141_79_70, k141_173_5, k141_86_48, k141_174_186, k141_62_14, k141_173_39, k141_175_40, k141_119_101, k141_123_11, k141_123_7, k141_123_8, k141_123_9, k141_119_57, k141_141_67, k141_141_68, k141_205_59, k141_123_2, k141_123_3, k141_43_1, k141_43_2, k141_48_118, k141_36_19, k141_83_2, k141_83_3, k141_83_4, k141_83_5, k141_176_2, k141_113_2, k141_174_214, k141_174_56, k141_175_86, k141_174_215, k141_174_216, k141_106_3, k141_106_4, k141_106_5, k141_106_6, k141_175_41, k141_141_15, k141_27_104, k141_174_134, k141_203_35, k141_141_106, k141_174_33, k141_86_74, k141_129_50, k141_29_38, k141_29_39, k141_29_40, k141_29_37, k141_129_3, k141_205_57, k141_63_1, k141_173_56, k141_86_79, k141_46_2, k141_108_19, k141_174_114, k141_176_99, k141_36_77, k141_58_27, k141_62_20, k141_124_11, k141_98_29, k141_217_63, k141_217_64, k141_19_11, k141_19_10, k141_19_12, k141_27_102, k141_27_103, k141_27_101, k141_99_51, k141_58_22, k141_174_82, k141_62_46, k141_226_3, k141_226_4, k141_226_7, k141_226_5, k141_226_6, k141_128_27, k141_176_30, k141_205_30, k141_36_60, k141_124_26, k141_141_51, k141_208_107, k141_23_10, k141_23_11, k141_23_12, k141_23_13, k141_79_18, k141_48_78, k141_82_23, k141_82_25, k141_82_24, k141_48_116, k141_48_117, k141_48_119, k141_62_125, k141_62_126, k141_62_127, k141_205_11, k141_66_14, k141_217_62